One subsystem of Path2Models BMID000000142844, a genome-scale metabolic model of Escherichia coli Xuzhou21: 4 reactions and 3 genes.
The model assigns no subsystems; reactions are grouped by the KEGG pathway of their KEGG reaction, so a group may be only a fragment of its pathway. Arrows are two-way because the pipeline did not curate directions.

- 15(S)-HPETE(1-) + 2 glutathione ⇌ glutathione disulfide(2-) + H2O + 15(S)-HETE(1-) in the intracellular. Glutathione: 15-HPETE oxidoreductase (EC 1.11.1.9), encoded by CDCO157_2251.
- 2 glutathione + 5(S)-HPTE ⇌ glutathione disulfide(2-) + H2O + 5-hydroxy-6E,8Z,11Z,14Z-icosatetraenoate in the intracellular. Glutathione: 5-HPETE oxidoreductase (EC 1.11.1.9), encoded by CDCO157_2251.
- arachidonate + 1-acylglycerophosphocholine ⇌ a 1,2-diacyl-sn-glycero-3-phosphocholine + H2O in the intracellular. Phosphatidylcholine 2-acylhydrolase (EC 3.1.1.4), encoded by CDCO157_4489.
- H(+) + an L-amino acid + leukotriene C4 ⇌ 5-L-glutamyl amino acid + leukotriene D4 in the intracellular. (5-Glutamyl)-peptide:amino-acid 5-glutamyltransferase (EC 2.3.2.2), encoded by CDCO157_4030.

Subsystem: Arachidonic acid metabolism